Alcanivorax-pacificus (paromita98/RECONSTRUCTION-OF-GENOME-SCALE-METABOLIC-MODEL): sulfoquinovose degradation I
Organism: Isoalcanivorax pacificus
3 reactions.

1. sulfoquinovose isomerase, EC 5.3.1.31
   6-deoxy-6-sulfo-D-glucopyranose ⇌ 6-deoxy-6-sulfo-D-fructofuranose  (cytosol)

2. sulfofructose kinase, EC 2.7.1.184
   ATP + 6-deoxy-6-sulfo-D-fructofuranose → H+ + ADP + 6-deoxy-1-O-phosphonato-6-sulfonato-D-fructofuranose  (cytosol)

3. sulfofructosephosphate aldolase, EC 4.1.2.57
   6-deoxy-1-O-phosphonato-6-sulfonato-D-fructofuranose → Glycerone-phosphate + 2-Hydroxy-3-oxopropane-1-sulfonate  (cytosol)